One subsystem of AGORA2 Klebsiella pneumoniae UHKPC09, a genome-scale metabolic model of Klebsiella pneumoniae UHKPC09, version 2.01: 15 reactions and 23 genes.
Reactions are grouped by the subsystem they have in other AGORA2 strains.

- 5-amino-1-(5-phospho-D-ribosyl)imidazole + H2O => 4-Amino-5-hydroxymethyl-2-methylpyrimidine + glycolaldehyde + 0.5 O2 + phosphate in the cytoplasm. 4-amino-5-hydroxymethyl-2-methylpyrimidine synthetase, encoded by HK31_RS24165.
- 4-Amino-5-hydroxymethyl-2-methylpyrimidine + ATP => 4-Amino-2-methyl-5-phosphomethylpyrimidine + ADP + H+ in the cytoplasm. hydroxymethylpyrimidine kinase (ATP) (EC 2.7.1.49), encoded by HK31_RS16215.
- 4-Amino-2-methyl-5-phosphomethylpyrimidine + ATP => 2-Methyl-4-amino-5-hydroxymethylpyrimidine diphosphate + ADP in the cytoplasm. phosphomethylpyrimidine kinase (EC 2.7.4.7), encoded by 1284810.3.2100_18.peg.
- 2-Methyl-4-amino-5-hydroxymethylpyrimidine diphosphate + 4-Methyl-5-(2-phosphoethyl)-thiazole + H+ => Diphosphate + Thiamin monophosphate in the cytoplasm. thiamine-phosphate diphosphorylase (EC 2.5.1.3), encoded by HK31_RS24160.
- H2O + Thiamin monophosphate => phosphate + Thiamin in the cytoplasm. Thiamin Phosphatase (EC 3.1.3.1, 3.1.3.100, 3.1.3.2), encoded by WP_002911505.1.
- ATP + Thiamin => ADP + H+ + Thiamin monophosphate in the cytoplasm. thiamine kinase (EC 2.7.1.89), encoded by WP_004150819.1 or HK31_RS01155 or WP_004146797.1.
- ATP + Thiamin monophosphate => ADP + Thiamine diphosphate in the cytoplasm. thiamine-phosphate kinase (EC 2.7.4.16), encoded by HK31_RS25305 or WP_002891357.1.
- 2-Methyl-4-amino-5-hydroxymethylpyrimidine diphosphate + 4-Methyl-5-[2-(phosphonooxy)ethyl]-1,3-thiazole-2-carboxylate + 2 H+ <=> CO2 + Diphosphate + Thiamin monophosphate in the cytoplasm. Thiamine-phosphate diphosphorylase, encoded by 1284810.3.506_5.peg.
- H2O + Thiamin => 4-Amino-5-hydroxymethyl-2-methylpyrimidine + 4-Methyl-5-(2-hydroxyethyl)-thiazole + H+ in the cytoplasm. thiaminase (EC 3.5.99.2), encoded by WP_002894749.1 or WP_004151545.1 or HK31_RS06325.
- 4-Methyl-5-(2-hydroxyethyl)-thiazole + ATP => 4-Methyl-5-(2-phosphoethyl)-thiazole + ADP + H+ in the cytoplasm. hydroxyethylthiazole kinase (EC 2.7.1.50), encoded by HK31_RS16220 or WP_004151131.1.
- 5-amino-1-(5-phospho-D-ribosyl)imidazole + H2O + NAD+ => 4-Amino-2-methyl-5-phosphomethylpyrimidine + 2 Formate + 3 H+ + NADH in the cytoplasm. 4-amino-2-methyl-5-phosphomethylpyrimidine synthetase, no gene assigned.
- 5-amino-1-(5-phospho-D-ribosyl)imidazole + S-Adenosyl-L-methionine => 4-Amino-2-methyl-5-phosphomethylpyrimidine + carbon monoxide + 5-Deoxyadenosine + Formate + 2 H+ + L-methionine in the cytoplasm. 4-amino-2-methyl-5-phosphomethylpyrimidine synthetase, encoded by 1284810.3.505_16.peg.
- Adenylyl-[ThiS protein] + S-sulfanylcysteine-[IscS protein] + NADPH <=> AMP + HS-[IscS protein] + NADP+ + Thiocarboxy-[ThiS protein] in the cytoplasm. tRNA uracil 4-sulfurtransferase, encoded by 1284810.3.271_15.peg.
- 1-deoxy-D-xylulose 5-phosphate + Iminoglycine + Thiocarboxy-[ThiS protein] <=> 2-[(2R,5Z)-2-Carboxy-4-methylthiazol-5(2H)-ylidene]ethyl phosphate + 2 H2O + H+ + [ThiS protein] in the cytoplasm. Thiazole synthase, encoded by 1284810.3.509.peg.
- ATP + L-cysteine + 1-deoxy-D-xylulose 5-phosphate + L-tyrosine => 4-Hydroxy-benzyl alcohol + 4-Methyl-5-(2-phosphoethyl)-thiazole + L-alanine + AMP + CO2 + H2O + H+ + Diphosphate in the cytoplasm. thiazole phosphate synthesis, encoded by unknown gene and HK31_RS24145 and unknown genes and (HK31_RS24150 or WP_002884183.1) and HK31_RS24155.

Genes: HK31_RS24165, 1284810.3.505_16.peg, 1284810.3.509.peg, HK31_RS16220, WP_004151131.1, HK31_RS16215, 1284810.3.2100_18.peg, 1284810.3.271_15.peg, WP_002911505.1, HK31_RS24145, HK31_RS24150, WP_002884183.1, HK31_RS24155, WP_004150819.1, HK31_RS01155, WP_004146797.1, WP_002894749.1, WP_004151545.1, HK31_RS06325, HK31_RS25305, WP_002891357.1, HK31_RS24160, 1284810.3.506_5.peg

Subsystem: Thiamine metabolism